Lactobacillus ultunensis DSM 16047 (Tjmoutinho/Lactobacillus): Naphthalene degradation
Organism: Lactobacillus ultunensis DSM 16047
7 reactions and 3 genes.
The model file names no subsystems; reactions are grouped by the subsystem or pathway that their identifiers have in BiGG, VMH, KEGG or MetaCyc, so a group may be only a fragment of its pathway.

- H2O + NAD + 3-Methylsalicylaldehyde <-> NADH + 2 H+ + 3-Methylsalicylate in the cytosol. rxn04723 (EC 1.2.1.-), encoded by 525365_._8_._peg_._696.
- NAD + (2-Naphthyl)methanol <-> NADH + H+ + 2-Naphthaldehyde in the cytosol. (2-naphthyl)methanol:NAD+ oxidoreductase (EC 1.1.1.1), encoded by 525365_._8_._peg_._1084 or 525365_._8_._peg_._687.
- H2O + NAD + 2-Naphthaldehyde <-> NADH + 2 H+ + 2-Naphthoic acid in the cytosol. rxn04737 (EC 1.2.1.-), encoded by 525365_._8_._peg_._696.
- H2O + NAD + Salicylaldehyde <-> NADH + 2 H+ + SALC in the cytosol. salicylaldehyde:NAD+ oxidoreductase (EC 1.2.1.-, 1.2.1.65), encoded by 525365_._8_._peg_._696.
- NAD + 1-Naphthalenemethanol <-> NADH + H+ + 1-Naphthaldehyde in the cytosol. 1-hydroxymethylnaphthalene:NAD+ oxidoreductase (EC 1.1.1.1), encoded by 525365_._8_._peg_._1084 or 525365_._8_._peg_._687.
- H2O + NAD + 1-Naphthaldehyde <-> NADH + 2 H+ + 1-Naphthoic acid in the cytosol. rxn04727 (EC 1.2.1.-), encoded by 525365_._8_._peg_._696.
- H2O + NAD + 4-Hydroxymethylsalicylaldehyde <-> NADH + 2 H+ + 4-Hydroxymethylsalicylate in the cytosol. rxn04744 (EC 1.2.1.-), encoded by 525365_._8_._peg_._696.

Genes: 525365_._8_._peg_._696, 525365_._8_._peg_._1084, 525365_._8_._peg_._687